One subsystem of 1290427.3 (emmamglass/PATHGENN), a genome-scale metabolic model of Rickettsia prowazekii str. NMRC Madrid E: 9 reactions and 7 genes.
The model file names no subsystems; reactions are grouped by the subsystem or pathway that their identifiers have in BiGG, VMH, KEGG or MetaCyc, so a group may be only a fragment of its pathway.
The model names genes by KEGG entries, such as pphr:APZ00_00735. These are probably homologs, not this organism's own genes.

1. S-adenosylmethionine:diacylglycerylhomoserine N-methyltransferase (diacylglyceryl-N,N,N-trimethylhomoserine-forming)
   DGHS + 3 S-Adenosyl-L-methionine <=> DGTS + 3 S-Adenosyl-homocysteine + 3 H+  (cytosol)
   Genes: pphr:APZ00_00735

2. 1.1.1.8-RXN, EC 1.1.1.94
   Glycerol-3-phosphate + NAD <=> NADH + H+ + Glycerone-phosphate  (cytosol)
   Genes: rpr:RP442

3. Glycerol-3-Phosphate Dehydrogenase (Nad(P)+)-(Nadp), EC 1.1.1.94
   NADP + Glycerol-3-phosphate <=> NADPH + H+ + Glycerone-phosphate  (cytosol)
   Genes: rpr:RP442

4. Phosphatidylcholine phosphatidohydrolase, EC 3.1.4.4
   Lecithin + H2O <=> Choline + H+ + 1,2-diacyl-sn-glycerol 3-phosphate  (cytosol)
   Genes: rpr:RP819

5. Phosphatidylethanolamine phosphatidohydrolase, EC 3.1.4.4
   Phosphatidylethanolamine + H2O <=> 1,2-diacyl-sn-glycerol 3-phosphate + H+ + Aminoethanol  (cytosol)
   Genes: rpr:RP819

6. CTP:phosphatidate cytidyltransferase, EC 2.7.7.41
   CTP + 1,2-diacyl-sn-glycerol 3-phosphate <=> PPi + CDP-diacylglycerol  (cytosol)
   Genes: rpr:RP424

7. CDPdiacylglycerol:sn-glycerol-3-phosphate 3-phosphatidyltransferase, EC 2.7.8.5
   Glycerol-3-phosphate + CDP-diacylglycerol <=> CMP + H+ + Phosphatidylglycerophosphate  (cytosol)
   Genes: rpr:RP049

8. Phosphatidylglycerophosphate phosphohydrolase, EC 3.1.3.27
   Phosphatidylglycerophosphate + H2O <=> Phosphate + Phosphatidylglycerol  (cytosol)
   Genes: rpr:RP750

9. Phsophatidyl-L-serine carboxy-lyase, EC 4.1.1.65
   H+ + ps_BS <=> CO2 + Phosphatidylethanolamine  (cytosol)
   Genes: rpn:H374_8500

Subsystem: Glycerophospholipid metabolism